# De Novo Triacylglycerol Biosynthesis TG(14:1(9Z)/20:4(5Z,8Z,11Z,14Z)/16:1(9Z)) (SMP0154293)

Organism: Bos taurus
Category: Metabolite Pathway / Metabolic
Propagated by homology from SMP0020980

## Reactions among these elements
1. Dihydroxyacetone phosphate + NADH => Glycerol 3-phosphate + NAD; catalysed by Glycerol-3-phosphate dehydrogenase [NAD(+)], cytoplasmic (GPD1)
2. Myristoleoyl-CoA + Glycerol 3-phosphate => Coenzyme A + LysoPA(14:1(9Z)/0:0); catalysed by Glycerol-3-phosphate acyltransferase (GNPAT)
3. LysoPA(14:1(9Z)/0:0) + Arachidonyl-CoA => Coenzyme A + PA(14:1(9Z)/20:4(5Z,8Z,11Z,14Z)); catalysed by 1-Acyl-sn-glycerol-3-phosphate acyltransferase (AGPAT1)
4. PA(14:1(9Z)/20:4(5Z,8Z,11Z,14Z)) + Water => DG(14:1(9Z)/20:4(5Z,8Z,11Z,14Z)/0:0) + Phosphate; catalysed by Phosphatidate phosphatase
5. DG(14:1(9Z)/20:4(5Z,8Z,11Z,14Z)/0:0) + Palmitoleyl-CoA => TG(14:1(9Z)/20:4(5Z,8Z,11Z,14Z)/16:1(9Z)) + Coenzyme A; catalysed by Diacylglycerol O-acyltransferase

## Proteins
Glycerol-3-phosphate dehydrogenase [NAD(+)], cytoplasmic (GPD1, Q5EA88)

## Metabolites
Arachidonyl-CoA; Coenzyme A; DG(14:1(9Z)/20:4(5Z,8Z,11Z,14Z)/0:0); Dihydroxyacetone phosphate; Glycerol 3-phosphate; Hydrogen Ion; LysoPA(14:1(9Z)/0:0); Myristoleoyl-CoA; NAD; NADH; PA(14:1(9Z)/20:4(5Z,8Z,11Z,14Z)); Palmitoleyl-CoA; Phosphate; TG(14:1(9Z)/20:4(5Z,8Z,11Z,14Z)/16:1(9Z)); Water

## Summary
A triglyceride (TG, triacylglycerol, TAG, or triacylglyceride) is an ester derived from glycerol and three fatty acids. Triglycerides are the main constituents of body fat in humans and other animals, as well as vegetable fat. They are also present in the blood to enable the bidirectional transference of adipose fat and blood glucose from the liver, and are a major component of human skin oils. (Wikipedia) De novo biosynthesis of triglycerides is also known as the phosphatidic acid pathway, and it is mainly associated with the liver and adipose tissue. All membrane-localized enzymes are coloured dark green in the image. First, dihydroxyacetone phosphate (or glycerone phosphate) from glycolysis is used by the cytosolic enzyme glycerol-3-phosphate dehydrogenase [NAD(+)] to synthesize sn-glycerol 3-phosphate. Second, the mitochondrial outer membrane enzyme glycerol-3-phosphate acyltransferase esterifies an acyl-group to the sn-1 position of sn-glycerol 3-phosphate to form 1-acyl-sn-glycerol 3-phosphate (lysophosphatidic acid or LPA). The next three steps are localized to the endoplasmic reticulum membrane. The enzyme 1-acyl-sn-glycerol-3-phosphate acyltransferase converts LPA into phosphatidic acid (1,2-diacyl-sn-glycerol 3-phosphate) by esterifying an acyl-group to the sn-2 position of the glycerol backbone. Next, magnesium-dependent phosphatidate phosphatase catalyzes the conversion of phosphatidic acid into diacylglycerol. Last, the enzyme diacylglycerol O-acyltransferase synthesizes triacylglycerol from diacylglycerol and a fatty acyl-CoA.

## References
PMID 16305752, PMID 16276094, PMID 11860120, PMID 19393038, PMID 11827942, PMID 12077321